Organism: Caenorhabditis elegans

Reactions catalysed
DG(18:2(9Z,12Z)/18:3(6Z,9Z,12Z)/0:0) + α-Linolenoyl-CoA => TG(18:2(9Z,12Z)/18:3(6Z,9Z,12Z)/18:3(9Z,12Z,15Z)) + Coenzyme A
DG(18:2(9Z,12Z)/18:3(6Z,9Z,12Z)/0:0) + Eicosanoyl-CoA => TG(18:2(9Z,12Z)/18:3(6Z,9Z,12Z)/20:0) + Coenzyme A
DG(18:2(9Z,12Z)/18:3(6Z,9Z,12Z)/0:0) + Meadoyl-CoA => TG(18:2(9Z,12Z)/18:3(6Z,9Z,12Z)/20:3(5Z,8Z,11Z)) + Coenzyme A
DG(18:2(9Z,12Z)/18:3(6Z,9Z,12Z)/0:0) + Dihomo-γ-Linolenoyl-CoA => TG(18:2(9Z,12Z)/18:3(6Z,9Z,12Z)/20:3(8Z,11Z,14Z)) + Coenzyme A
DG(18:2(9Z,12Z)/18:3(6Z,9Z,12Z)/0:0) + Arachidonyl-CoA => TG(18:2(9Z,12Z)/18:3(6Z,9Z,12Z)/20:4(5Z,8Z,11Z,14Z)) + Coenzyme A
DG(18:2(9Z,12Z)/18:3(6Z,9Z,12Z)/0:0) + Eicosatetraenoyl-CoA => TG(18:2(9Z,12Z)/18:3(6Z,9Z,12Z)/20:4(8Z,11Z,14Z,17Z)) + Coenzyme A
DG(18:2(9Z,12Z)/18:3(6Z,9Z,12Z)/0:0) + Eicosapentaenoyl-CoA => TG(18:2(9Z,12Z)/18:3(6Z,9Z,12Z)/20:5(5Z,8Z,11Z,14Z,17Z)) + Coenzyme A
DG(18:2(9Z,12Z)/18:3(9Z,12Z,15Z)/0:0) + α-Linolenoyl-CoA => TG(18:2(9Z,12Z)/18:3(9Z,12Z,15Z)/18:3(9Z,12Z,15Z)) + Coenzyme A
DG(18:2(9Z,12Z)/18:3(9Z,12Z,15Z)/0:0) + Eicosanoyl-CoA => TG(18:2(9Z,12Z)/18:3(9Z,12Z,15Z)/20:0) + Coenzyme A
DG(18:2(9Z,12Z)/18:3(9Z,12Z,15Z)/0:0) + Meadoyl-CoA => TG(18:2(9Z,12Z)/18:3(9Z,12Z,15Z)/20:3(5Z,8Z,11Z)) + Coenzyme A
DG(18:2(9Z,12Z)/18:3(9Z,12Z,15Z)/0:0) + Dihomo-γ-Linolenoyl-CoA => TG(18:2(9Z,12Z)/18:3(9Z,12Z,15Z)/20:3(8Z,11Z,14Z)) + Coenzyme A
DG(18:2(9Z,12Z)/18:3(9Z,12Z,15Z)/0:0) + Arachidonyl-CoA => TG(18:2(9Z,12Z)/18:3(9Z,12Z,15Z)/20:4(5Z,8Z,11Z,14Z)) + Coenzyme A
DG(18:2(9Z,12Z)/18:3(9Z,12Z,15Z)/0:0) + Eicosatetraenoyl-CoA => TG(18:2(9Z,12Z)/18:3(9Z,12Z,15Z)/20:4(8Z,11Z,14Z,17Z)) + Coenzyme A
DG(18:2(9Z,12Z)/18:3(9Z,12Z,15Z)/0:0) + Eicosapentaenoyl-CoA => TG(18:2(9Z,12Z)/18:3(9Z,12Z,15Z)/20:5(5Z,8Z,11Z,14Z,17Z)) + Coenzyme A
DG(18:2(9Z,12Z)/20:0/0:0) + Eicosanoyl-CoA => TG(18:2(9Z,12Z)/20:0/20:0)[iso3] + Coenzyme A
DG(18:2(9Z,12Z)/20:0/0:0) + Meadoyl-CoA => TG(18:2(9Z,12Z)/20:0/20:3(5Z,8Z,11Z)) + Coenzyme A
DG(18:2(9Z,12Z)/20:0/0:0) + Dihomo-γ-Linolenoyl-CoA => TG(18:2(9Z,12Z)/20:0/20:3(8Z,11Z,14Z)) + Coenzyme A
DG(18:2(9Z,12Z)/20:0/0:0) + Arachidonyl-CoA => TG(18:2(9Z,12Z)/20:0/20:4(5Z,8Z,11Z,14Z))[iso6] + Coenzyme A
DG(18:2(9Z,12Z)/20:0/0:0) + Eicosatetraenoyl-CoA => TG(18:2(9Z,12Z)/20:0/20:4(8Z,11Z,14Z,17Z)) + Coenzyme A
DG(18:2(9Z,12Z)/20:0/0:0) + Eicosapentaenoyl-CoA => TG(18:2(9Z,12Z)/20:0/20:5(5Z,8Z,11Z,14Z,17Z)) + Coenzyme A
DG(18:2(9Z,12Z)/20:3(5Z,8Z,11Z)/0:0) + Meadoyl-CoA => TG(18:2(9Z,12Z)/20:3(5Z,8Z,11Z)/20:3(5Z,8Z,11Z)) + Coenzyme A
DG(18:2(9Z,12Z)/20:3(5Z,8Z,11Z)/0:0) + Dihomo-γ-Linolenoyl-CoA => TG(18:2(9Z,12Z)/20:3(5Z,8Z,11Z)/20:3(8Z,11Z,14Z)) + Coenzyme A
DG(18:2(9Z,12Z)/20:3(5Z,8Z,11Z)/0:0) + Arachidonyl-CoA => TG(18:2(9Z,12Z)/20:3(5Z,8Z,11Z)/20:4(5Z,8Z,11Z,14Z)) + Coenzyme A
DG(18:2(9Z,12Z)/20:3(5Z,8Z,11Z)/0:0) + Eicosatetraenoyl-CoA => TG(18:2(9Z,12Z)/20:3(5Z,8Z,11Z)/20:4(8Z,11Z,14Z,17Z)) + Coenzyme A
DG(18:2(9Z,12Z)/20:3(5Z,8Z,11Z)/0:0) + Eicosapentaenoyl-CoA => TG(18:2(9Z,12Z)/20:3(5Z,8Z,11Z)/20:5(5Z,8Z,11Z,14Z,17Z)) + Coenzyme A
DG(18:2(9Z,12Z)/20:3(8Z,11Z,14Z)/0:0) + Dihomo-γ-Linolenoyl-CoA => TG(18:2(9Z,12Z)/20:3(8Z,11Z,14Z)/20:3(8Z,11Z,14Z)) + Coenzyme A
DG(18:2(9Z,12Z)/20:3(8Z,11Z,14Z)/0:0) + Arachidonyl-CoA => TG(18:2(9Z,12Z)/20:3(8Z,11Z,14Z)/20:4(5Z,8Z,11Z,14Z)) + Coenzyme A
DG(18:2(9Z,12Z)/20:3(8Z,11Z,14Z)/0:0) + Eicosatetraenoyl-CoA => TG(18:2(9Z,12Z)/20:3(8Z,11Z,14Z)/20:4(8Z,11Z,14Z,17Z)) + Coenzyme A
DG(18:2(9Z,12Z)/20:3(8Z,11Z,14Z)/0:0) + Eicosapentaenoyl-CoA => TG(18:2(9Z,12Z)/20:3(8Z,11Z,14Z)/20:5(5Z,8Z,11Z,14Z,17Z)) + Coenzyme A
DG(18:2(9Z,12Z)/20:4(5Z,8Z,11Z,14Z)/0:0) + Arachidonyl-CoA => TG(18:2(9Z,12Z)/20:4(5Z,8Z,11Z,14Z)/20:4(5Z,8Z,11Z,14Z))[iso3] + Coenzyme A
DG(18:2(9Z,12Z)/20:4(5Z,8Z,11Z,14Z)/0:0) + Eicosatetraenoyl-CoA => TG(18:2(9Z,12Z)/20:4(5Z,8Z,11Z,14Z)/20:4(8Z,11Z,14Z,17Z)) + Coenzyme A
DG(18:2(9Z,12Z)/20:4(5Z,8Z,11Z,14Z)/0:0) + Eicosapentaenoyl-CoA => TG(18:2(9Z,12Z)/20:4(5Z,8Z,11Z,14Z)/20:5(5Z,8Z,11Z,14Z,17Z)) + Coenzyme A
DG(18:2(9Z,12Z)/20:4(8Z,11Z,14Z,17Z)/0:0) + Eicosatetraenoyl-CoA => TG(18:2(9Z,12Z)/20:4(8Z,11Z,14Z,17Z)/20:4(8Z,11Z,14Z,17Z)) + Coenzyme A
DG(18:2(9Z,12Z)/20:4(8Z,11Z,14Z,17Z)/0:0) + Eicosapentaenoyl-CoA => TG(18:2(9Z,12Z)/20:4(8Z,11Z,14Z,17Z)/20:5(5Z,8Z,11Z,14Z,17Z)) + Coenzyme A
DG(18:2(9Z,12Z)/20:5(5Z,8Z,11Z,14Z,17Z)/0:0) + Eicosapentaenoyl-CoA => TG(18:2(9Z,12Z)/20:5(5Z,8Z,11Z,14Z,17Z)/20:5(5Z,8Z,11Z,14Z,17Z)) + Coenzyme A
DG(18:3(6Z,9Z,12Z)/18:3(6Z,9Z,12Z)/0:0) + γ-Linolenoyl-CoA => TG(18:3(6Z,9Z,12Z)/18:3(6Z,9Z,12Z)/18:3(6Z,9Z,12Z)) + Coenzyme A
DG(18:3(6Z,9Z,12Z)/18:3(6Z,9Z,12Z)/0:0) + α-Linolenoyl-CoA => TG(18:3(6Z,9Z,12Z)/18:3(6Z,9Z,12Z)/18:3(9Z,12Z,15Z)) + Coenzyme A
DG(18:3(6Z,9Z,12Z)/18:3(6Z,9Z,12Z)/0:0) + Eicosanoyl-CoA => TG(18:3(6Z,9Z,12Z)/18:3(6Z,9Z,12Z)/20:0) + Coenzyme A
DG(18:3(6Z,9Z,12Z)/18:3(6Z,9Z,12Z)/0:0) + Meadoyl-CoA => TG(18:3(6Z,9Z,12Z)/18:3(6Z,9Z,12Z)/20:3(5Z,8Z,11Z)) + Coenzyme A
DG(18:3(6Z,9Z,12Z)/18:3(6Z,9Z,12Z)/0:0) + Dihomo-γ-Linolenoyl-CoA => TG(18:3(6Z,9Z,12Z)/18:3(6Z,9Z,12Z)/20:3(8Z,11Z,14Z)) + Coenzyme A
DG(18:3(6Z,9Z,12Z)/18:3(6Z,9Z,12Z)/0:0) + Arachidonyl-CoA => TG(18:3(6Z,9Z,12Z)/18:3(6Z,9Z,12Z)/20:4(5Z,8Z,11Z,14Z)) + Coenzyme A
DG(18:3(6Z,9Z,12Z)/18:3(6Z,9Z,12Z)/0:0) + Eicosatetraenoyl-CoA => TG(18:3(6Z,9Z,12Z)/18:3(6Z,9Z,12Z)/20:4(8Z,11Z,14Z,17Z)) + Coenzyme A
DG(18:3(6Z,9Z,12Z)/18:3(6Z,9Z,12Z)/0:0) + Eicosapentaenoyl-CoA => TG(18:3(6Z,9Z,12Z)/18:3(6Z,9Z,12Z)/20:5(5Z,8Z,11Z,14Z,17Z)) + Coenzyme A
DG(18:3(6Z,9Z,12Z)/18:3(9Z,12Z,15Z)/0:0) + α-Linolenoyl-CoA => TG(18:3(6Z,9Z,12Z)/18:3(9Z,12Z,15Z)/18:3(9Z,12Z,15Z)) + Coenzyme A
DG(18:3(6Z,9Z,12Z)/18:3(9Z,12Z,15Z)/0:0) + Eicosanoyl-CoA => TG(18:3(6Z,9Z,12Z)/18:3(9Z,12Z,15Z)/20:0) + Coenzyme A
DG(18:3(6Z,9Z,12Z)/18:3(9Z,12Z,15Z)/0:0) + Meadoyl-CoA => TG(18:3(6Z,9Z,12Z)/18:3(9Z,12Z,15Z)/20:3(5Z,8Z,11Z)) + Coenzyme A
DG(18:3(6Z,9Z,12Z)/18:3(9Z,12Z,15Z)/0:0) + Dihomo-γ-Linolenoyl-CoA => TG(18:3(6Z,9Z,12Z)/18:3(9Z,12Z,15Z)/20:3(8Z,11Z,14Z)) + Coenzyme A
DG(18:3(6Z,9Z,12Z)/18:3(9Z,12Z,15Z)/0:0) + Arachidonyl-CoA => TG(18:3(6Z,9Z,12Z)/18:3(9Z,12Z,15Z)/20:4(5Z,8Z,11Z,14Z)) + Coenzyme A
DG(18:3(6Z,9Z,12Z)/18:3(9Z,12Z,15Z)/0:0) + Eicosatetraenoyl-CoA => TG(18:3(6Z,9Z,12Z)/18:3(9Z,12Z,15Z)/20:4(8Z,11Z,14Z,17Z)) + Coenzyme A
DG(18:3(6Z,9Z,12Z)/18:3(9Z,12Z,15Z)/0:0) + Eicosapentaenoyl-CoA => TG(18:3(6Z,9Z,12Z)/18:3(9Z,12Z,15Z)/20:5(5Z,8Z,11Z,14Z,17Z)) + Coenzyme A
DG(18:3(6Z,9Z,12Z)/20:0/0:0) + Eicosanoyl-CoA => TG(18:3(6Z,9Z,12Z)/20:0/20:0) + Coenzyme A
DG(18:3(6Z,9Z,12Z)/20:0/0:0) + Meadoyl-CoA => TG(18:3(6Z,9Z,12Z)/20:0/20:3(5Z,8Z,11Z)) + Coenzyme A
DG(18:3(6Z,9Z,12Z)/20:0/0:0) + Dihomo-γ-Linolenoyl-CoA => TG(18:3(6Z,9Z,12Z)/20:0/20:3(8Z,11Z,14Z)) + Coenzyme A
DG(18:3(6Z,9Z,12Z)/20:0/0:0) + Arachidonyl-CoA => TG(18:3(6Z,9Z,12Z)/20:0/20:4(5Z,8Z,11Z,14Z)) + Coenzyme A
DG(18:3(6Z,9Z,12Z)/20:0/0:0) + Eicosatetraenoyl-CoA => TG(18:3(6Z,9Z,12Z)/20:0/20:4(8Z,11Z,14Z,17Z)) + Coenzyme A
DG(18:3(6Z,9Z,12Z)/20:0/0:0) + Eicosapentaenoyl-CoA => TG(18:3(6Z,9Z,12Z)/20:0/20:5(5Z,8Z,11Z,14Z,17Z)) + Coenzyme A
DG(18:3(6Z,9Z,12Z)/20:3(5Z,8Z,11Z)/0:0) + Meadoyl-CoA => TG(18:3(6Z,9Z,12Z)/20:3(5Z,8Z,11Z)/20:3(5Z,8Z,11Z)) + Coenzyme A
DG(18:3(6Z,9Z,12Z)/20:3(5Z,8Z,11Z)/0:0) + Dihomo-γ-Linolenoyl-CoA => TG(18:3(6Z,9Z,12Z)/20:3(5Z,8Z,11Z)/20:3(8Z,11Z,14Z)) + Coenzyme A
DG(18:3(6Z,9Z,12Z)/20:3(5Z,8Z,11Z)/0:0) + Arachidonyl-CoA => TG(18:3(6Z,9Z,12Z)/20:3(5Z,8Z,11Z)/20:4(5Z,8Z,11Z,14Z)) + Coenzyme A
DG(18:3(6Z,9Z,12Z)/20:3(5Z,8Z,11Z)/0:0) + Eicosatetraenoyl-CoA => TG(18:3(6Z,9Z,12Z)/20:3(5Z,8Z,11Z)/20:4(8Z,11Z,14Z,17Z)) + Coenzyme A
DG(18:3(6Z,9Z,12Z)/20:3(5Z,8Z,11Z)/0:0) + Eicosapentaenoyl-CoA => TG(18:3(6Z,9Z,12Z)/20:3(5Z,8Z,11Z)/20:5(5Z,8Z,11Z,14Z,17Z)) + Coenzyme A
DG(18:3(6Z,9Z,12Z)/20:3(8Z,11Z,14Z)/0:0) + Dihomo-γ-Linolenoyl-CoA => TG(18:3(6Z,9Z,12Z)/20:3(8Z,11Z,14Z)/20:3(8Z,11Z,14Z)) + Coenzyme A
DG(18:3(6Z,9Z,12Z)/20:3(8Z,11Z,14Z)/0:0) + Arachidonyl-CoA => TG(18:3(6Z,9Z,12Z)/20:3(8Z,11Z,14Z)/20:4(5Z,8Z,11Z,14Z)) + Coenzyme A
DG(18:3(6Z,9Z,12Z)/20:3(8Z,11Z,14Z)/0:0) + Eicosatetraenoyl-CoA => TG(18:3(6Z,9Z,12Z)/20:3(8Z,11Z,14Z)/20:4(8Z,11Z,14Z,17Z)) + Coenzyme A
DG(18:3(6Z,9Z,12Z)/20:3(8Z,11Z,14Z)/0:0) + Eicosapentaenoyl-CoA => TG(18:3(6Z,9Z,12Z)/20:3(8Z,11Z,14Z)/20:5(5Z,8Z,11Z,14Z,17Z)) + Coenzyme A
DG(18:3(6Z,9Z,12Z)/20:4(5Z,8Z,11Z,14Z)/0:0) + Arachidonyl-CoA => TG(18:3(6Z,9Z,12Z)/20:4(5Z,8Z,11Z,14Z)/20:4(5Z,8Z,11Z,14Z)) + Coenzyme A
DG(18:3(6Z,9Z,12Z)/20:4(5Z,8Z,11Z,14Z)/0:0) + Eicosatetraenoyl-CoA => TG(18:3(6Z,9Z,12Z)/20:4(5Z,8Z,11Z,14Z)/20:4(8Z,11Z,14Z,17Z)) + Coenzyme A
DG(18:3(6Z,9Z,12Z)/20:4(5Z,8Z,11Z,14Z)/0:0) + Eicosapentaenoyl-CoA => TG(18:3(6Z,9Z,12Z)/20:4(5Z,8Z,11Z,14Z)/20:5(5Z,8Z,11Z,14Z,17Z)) + Coenzyme A
DG(18:3(6Z,9Z,12Z)/20:4(8Z,11Z,14Z,17Z)/0:0) + Eicosatetraenoyl-CoA => TG(18:3(6Z,9Z,12Z)/20:4(8Z,11Z,14Z,17Z)/20:4(8Z,11Z,14Z,17Z)) + Coenzyme A
DG(18:3(6Z,9Z,12Z)/20:4(8Z,11Z,14Z,17Z)/0:0) + Eicosapentaenoyl-CoA => TG(18:3(6Z,9Z,12Z)/20:4(8Z,11Z,14Z,17Z)/20:5(5Z,8Z,11Z,14Z,17Z)) + Coenzyme A
DG(18:3(6Z,9Z,12Z)/20:5(5Z,8Z,11Z,14Z,17Z)/0:0) + Eicosapentaenoyl-CoA => TG(18:3(6Z,9Z,12Z)/20:5(5Z,8Z,11Z,14Z,17Z)/20:5(5Z,8Z,11Z,14Z,17Z)) + Coenzyme A
DG(18:3(9Z,12Z,15Z)/18:3(9Z,12Z,15Z)/0:0) + α-Linolenoyl-CoA => TG(18:3(9Z,12Z,15Z)/18:3(9Z,12Z,15Z)/18:3(9Z,12Z,15Z)) + Coenzyme A
DG(18:3(9Z,12Z,15Z)/18:3(9Z,12Z,15Z)/0:0) + Eicosanoyl-CoA => TG(18:3(9Z,12Z,15Z)/18:3(9Z,12Z,15Z)/20:0) + Coenzyme A
DG(18:3(9Z,12Z,15Z)/18:3(9Z,12Z,15Z)/0:0) + Meadoyl-CoA => TG(18:3(9Z,12Z,15Z)/18:3(9Z,12Z,15Z)/20:3(5Z,8Z,11Z)) + Coenzyme A
DG(18:3(9Z,12Z,15Z)/18:3(9Z,12Z,15Z)/0:0) + Dihomo-γ-Linolenoyl-CoA => TG(18:3(9Z,12Z,15Z)/18:3(9Z,12Z,15Z)/20:3(8Z,11Z,14Z)) + Coenzyme A
DG(18:3(9Z,12Z,15Z)/18:3(9Z,12Z,15Z)/0:0) + Arachidonyl-CoA => TG(18:3(9Z,12Z,15Z)/18:3(9Z,12Z,15Z)/20:4(5Z,8Z,11Z,14Z)) + Coenzyme A
DG(18:3(9Z,12Z,15Z)/18:3(9Z,12Z,15Z)/0:0) + Eicosatetraenoyl-CoA => TG(18:3(9Z,12Z,15Z)/18:3(9Z,12Z,15Z)/20:4(8Z,11Z,14Z,17Z)) + Coenzyme A
DG(18:3(9Z,12Z,15Z)/18:3(9Z,12Z,15Z)/0:0) + Eicosapentaenoyl-CoA => TG(18:3(9Z,12Z,15Z)/18:3(9Z,12Z,15Z)/20:5(5Z,8Z,11Z,14Z,17Z)) + Coenzyme A
DG(18:3(9Z,12Z,15Z)/20:0/0:0) + Eicosanoyl-CoA => TG(18:3(9Z,12Z,15Z)/20:0/20:0) + Coenzyme A
DG(18:3(9Z,12Z,15Z)/20:0/0:0) + Meadoyl-CoA => TG(18:3(9Z,12Z,15Z)/20:0/20:3(5Z,8Z,11Z)) + Coenzyme A
DG(18:3(9Z,12Z,15Z)/20:0/0:0) + Dihomo-γ-Linolenoyl-CoA => TG(18:3(9Z,12Z,15Z)/20:0/20:3(8Z,11Z,14Z)) + Coenzyme A
DG(18:3(9Z,12Z,15Z)/20:0/0:0) + Arachidonyl-CoA => TG(18:3(9Z,12Z,15Z)/20:0/20:4(5Z,8Z,11Z,14Z)) + Coenzyme A
DG(18:3(9Z,12Z,15Z)/20:0/0:0) + Eicosatetraenoyl-CoA => TG(18:3(9Z,12Z,15Z)/20:0/20:4(8Z,11Z,14Z,17Z)) + Coenzyme A
DG(18:3(9Z,12Z,15Z)/20:0/0:0) + Eicosapentaenoyl-CoA => TG(18:3(9Z,12Z,15Z)/20:0/20:5(5Z,8Z,11Z,14Z,17Z)) + Coenzyme A
DG(18:3(9Z,12Z,15Z)/20:3(5Z,8Z,11Z)/0:0) + Meadoyl-CoA => TG(18:3(9Z,12Z,15Z)/20:3(5Z,8Z,11Z)/20:3(5Z,8Z,11Z)) + Coenzyme A
DG(18:3(9Z,12Z,15Z)/20:3(5Z,8Z,11Z)/0:0) + Dihomo-γ-Linolenoyl-CoA => TG(18:3(9Z,12Z,15Z)/20:3(5Z,8Z,11Z)/20:3(8Z,11Z,14Z)) + Coenzyme A
DG(18:3(9Z,12Z,15Z)/20:3(5Z,8Z,11Z)/0:0) + Arachidonyl-CoA => TG(18:3(9Z,12Z,15Z)/20:3(5Z,8Z,11Z)/20:4(5Z,8Z,11Z,14Z)) + Coenzyme A
DG(18:3(9Z,12Z,15Z)/20:3(5Z,8Z,11Z)/0:0) + Eicosatetraenoyl-CoA => TG(18:3(9Z,12Z,15Z)/20:3(5Z,8Z,11Z)/20:4(8Z,11Z,14Z,17Z)) + Coenzyme A
DG(18:3(9Z,12Z,15Z)/20:3(5Z,8Z,11Z)/0:0) + Eicosapentaenoyl-CoA => TG(18:3(9Z,12Z,15Z)/20:3(5Z,8Z,11Z)/20:5(5Z,8Z,11Z,14Z,17Z)) + Coenzyme A
DG(18:3(9Z,12Z,15Z)/20:3(8Z,11Z,14Z)/0:0) + Dihomo-γ-Linolenoyl-CoA => TG(18:3(9Z,12Z,15Z)/20:3(8Z,11Z,14Z)/20:3(8Z,11Z,14Z)) + Coenzyme A
DG(18:3(9Z,12Z,15Z)/20:3(8Z,11Z,14Z)/0:0) + Arachidonyl-CoA => TG(18:3(9Z,12Z,15Z)/20:3(8Z,11Z,14Z)/20:4(5Z,8Z,11Z,14Z)) + Coenzyme A
DG(18:3(9Z,12Z,15Z)/20:3(8Z,11Z,14Z)/0:0) + Eicosatetraenoyl-CoA => TG(18:3(9Z,12Z,15Z)/20:3(8Z,11Z,14Z)/20:4(8Z,11Z,14Z,17Z)) + Coenzyme A
DG(18:3(9Z,12Z,15Z)/20:3(8Z,11Z,14Z)/0:0) + Eicosapentaenoyl-CoA => TG(18:3(9Z,12Z,15Z)/20:3(8Z,11Z,14Z)/20:5(5Z,8Z,11Z,14Z,17Z)) + Coenzyme A
DG(18:3(9Z,12Z,15Z)/20:4(5Z,8Z,11Z,14Z)/0:0) + Arachidonyl-CoA => TG(18:3(9Z,12Z,15Z)/20:4(5Z,8Z,11Z,14Z)/20:4(5Z,8Z,11Z,14Z)) + Coenzyme A
DG(18:3(9Z,12Z,15Z)/20:4(5Z,8Z,11Z,14Z)/0:0) + Eicosatetraenoyl-CoA => TG(18:3(9Z,12Z,15Z)/20:4(5Z,8Z,11Z,14Z)/20:4(8Z,11Z,14Z,17Z)) + Coenzyme A
DG(18:3(9Z,12Z,15Z)/20:4(5Z,8Z,11Z,14Z)/0:0) + Eicosapentaenoyl-CoA => TG(18:3(9Z,12Z,15Z)/20:4(5Z,8Z,11Z,14Z)/20:5(5Z,8Z,11Z,14Z,17Z))[iso6] + Coenzyme A
DG(18:3(9Z,12Z,15Z)/20:4(8Z,11Z,14Z,17Z)/0:0) + Eicosatetraenoyl-CoA => TG(18:3(9Z,12Z,15Z)/20:4(8Z,11Z,14Z,17Z)/20:4(8Z,11Z,14Z,17Z)) + Coenzyme A
DG(18:3(9Z,12Z,15Z)/20:4(8Z,11Z,14Z,17Z)/0:0) + Eicosapentaenoyl-CoA => TG(18:3(9Z,12Z,15Z)/20:4(8Z,11Z,14Z,17Z)/20:5(5Z,8Z,11Z,14Z,17Z)) + Coenzyme A
DG(18:3(9Z,12Z,15Z)/20:5(5Z,8Z,11Z,14Z,17Z)/0:0) + Eicosapentaenoyl-CoA => TG(18:3(9Z,12Z,15Z)/20:5(5Z,8Z,11Z,14Z,17Z)/20:5(5Z,8Z,11Z,14Z,17Z)) + Coenzyme A
DG(20:0/20:0/0:0) + Eicosanoyl-CoA => TG(20:0/20:0/20:0) + Coenzyme A
DG(20:0/20:0/0:0) + Meadoyl-CoA => TG(20:0/20:0/20:3(5Z,8Z,11Z)) + Coenzyme A
DG(20:0/20:0/0:0) + Dihomo-γ-Linolenoyl-CoA => TG(20:0/20:0/20:3(8Z,11Z,14Z)) + Coenzyme A
DG(20:0/20:0/0:0) + Arachidonyl-CoA => TG(20:0/20:0/20:4(5Z,8Z,11Z,14Z))[iso3] + Coenzyme A
DG(20:0/20:0/0:0) + Eicosatetraenoyl-CoA => TG(20:0/20:0/20:4(8Z,11Z,14Z,17Z)) + Coenzyme A
DG(20:0/20:0/0:0) + Eicosapentaenoyl-CoA => TG(20:0/20:0/20:5(5Z,8Z,11Z,14Z,17Z)) + Coenzyme A
DG(20:0/20:3(5Z,8Z,11Z)/0:0) + Meadoyl-CoA => TG(20:0/20:3(5Z,8Z,11Z)/20:3(5Z,8Z,11Z)) + Coenzyme A
DG(20:0/20:3(5Z,8Z,11Z)/0:0) + Dihomo-γ-Linolenoyl-CoA => TG(20:0/20:3(5Z,8Z,11Z)/20:3(8Z,11Z,14Z)) + Coenzyme A
DG(20:0/20:3(5Z,8Z,11Z)/0:0) + Arachidonyl-CoA => TG(20:0/20:3(5Z,8Z,11Z)/20:4(5Z,8Z,11Z,14Z)) + Coenzyme A
DG(20:0/20:3(5Z,8Z,11Z)/0:0) + Eicosatetraenoyl-CoA => TG(20:0/20:3(5Z,8Z,11Z)/20:4(8Z,11Z,14Z,17Z)) + Coenzyme A
DG(20:0/20:3(5Z,8Z,11Z)/0:0) + Eicosapentaenoyl-CoA => TG(20:0/20:3(5Z,8Z,11Z)/20:5(5Z,8Z,11Z,14Z,17Z)) + Coenzyme A
DG(20:0/20:3(8Z,11Z,14Z)/0:0) + Dihomo-γ-Linolenoyl-CoA => TG(20:0/20:3(8Z,11Z,14Z)/20:3(8Z,11Z,14Z)) + Coenzyme A
DG(20:0/20:3(8Z,11Z,14Z)/0:0) + Arachidonyl-CoA => TG(20:0/20:3(8Z,11Z,14Z)/20:4(5Z,8Z,11Z,14Z)) + Coenzyme A
DG(20:0/20:3(8Z,11Z,14Z)/0:0) + Eicosatetraenoyl-CoA => TG(20:0/20:3(8Z,11Z,14Z)/20:4(8Z,11Z,14Z,17Z)) + Coenzyme A
DG(20:0/20:3(8Z,11Z,14Z)/0:0) + Eicosapentaenoyl-CoA => TG(20:0/20:3(8Z,11Z,14Z)/20:5(5Z,8Z,11Z,14Z,17Z)) + Coenzyme A
DG(20:0/20:4(5Z,8Z,11Z,14Z)/0:0) + Arachidonyl-CoA => TG(20:0/20:4(5Z,8Z,11Z,14Z)/20:4(5Z,8Z,11Z,14Z))[iso3] + Coenzyme A
DG(20:0/20:4(5Z,8Z,11Z,14Z)/0:0) + Eicosatetraenoyl-CoA => TG(20:0/20:4(5Z,8Z,11Z,14Z)/20:4(8Z,11Z,14Z,17Z)) + Coenzyme A
DG(20:0/20:4(5Z,8Z,11Z,14Z)/0:0) + Eicosapentaenoyl-CoA => TG(20:0/20:4(5Z,8Z,11Z,14Z)/20:5(5Z,8Z,11Z,14Z,17Z)) + Coenzyme A
DG(20:0/20:4(8Z,11Z,14Z,17Z)/0:0) + Eicosatetraenoyl-CoA => TG(20:0/20:4(8Z,11Z,14Z,17Z)/20:4(8Z,11Z,14Z,17Z)) + Coenzyme A
DG(20:0/20:4(8Z,11Z,14Z,17Z)/0:0) + Eicosapentaenoyl-CoA => TG(20:0/20:4(8Z,11Z,14Z,17Z)/20:5(5Z,8Z,11Z,14Z,17Z)) + Coenzyme A
DG(20:0/20:5(5Z,8Z,11Z,14Z,17Z)/0:0) + Eicosapentaenoyl-CoA => TG(20:0/20:5(5Z,8Z,11Z,14Z,17Z)/20:5(5Z,8Z,11Z,14Z,17Z)) + Coenzyme A
DG(20:3(5Z,8Z,11Z)/20:3(5Z,8Z,11Z)/0:0) + Meadoyl-CoA => TG(20:3(5Z,8Z,11Z)/20:3(5Z,8Z,11Z)/20:3(5Z,8Z,11Z)) + Coenzyme A
DG(20:3(5Z,8Z,11Z)/20:3(5Z,8Z,11Z)/0:0) + Dihomo-γ-Linolenoyl-CoA => TG(20:3(5Z,8Z,11Z)/20:3(5Z,8Z,11Z)/20:3(8Z,11Z,14Z)) + Coenzyme A
DG(20:3(5Z,8Z,11Z)/20:3(5Z,8Z,11Z)/0:0) + Arachidonyl-CoA => TG(20:3(5Z,8Z,11Z)/20:3(5Z,8Z,11Z)/20:4(5Z,8Z,11Z,14Z)) + Coenzyme A
DG(20:3(5Z,8Z,11Z)/20:3(5Z,8Z,11Z)/0:0) + Eicosatetraenoyl-CoA => TG(20:3(5Z,8Z,11Z)/20:3(5Z,8Z,11Z)/20:4(8Z,11Z,14Z,17Z)) + Coenzyme A
DG(20:3(5Z,8Z,11Z)/20:3(5Z,8Z,11Z)/0:0) + Eicosapentaenoyl-CoA => TG(20:3(5Z,8Z,11Z)/20:3(5Z,8Z,11Z)/20:5(5Z,8Z,11Z,14Z,17Z)) + Coenzyme A
DG(20:3(5Z,8Z,11Z)/20:3(8Z,11Z,14Z)/0:0) + Dihomo-γ-Linolenoyl-CoA => TG(20:3(5Z,8Z,11Z)/20:3(8Z,11Z,14Z)/20:3(8Z,11Z,14Z)) + Coenzyme A
DG(20:3(5Z,8Z,11Z)/20:3(8Z,11Z,14Z)/0:0) + Arachidonyl-CoA => TG(20:3(5Z,8Z,11Z)/20:3(8Z,11Z,14Z)/20:4(5Z,8Z,11Z,14Z)) + Coenzyme A
DG(20:3(5Z,8Z,11Z)/20:3(8Z,11Z,14Z)/0:0) + Eicosatetraenoyl-CoA => TG(20:3(5Z,8Z,11Z)/20:3(8Z,11Z,14Z)/20:4(8Z,11Z,14Z,17Z)) + Coenzyme A
DG(20:3(5Z,8Z,11Z)/20:3(8Z,11Z,14Z)/0:0) + Eicosapentaenoyl-CoA => TG(20:3(5Z,8Z,11Z)/20:3(8Z,11Z,14Z)/20:5(5Z,8Z,11Z,14Z,17Z)) + Coenzyme A
DG(20:3(5Z,8Z,11Z)/20:4(5Z,8Z,11Z,14Z)/0:0) + Arachidonyl-CoA => TG(20:3(5Z,8Z,11Z)/20:4(5Z,8Z,11Z,14Z)/20:4(5Z,8Z,11Z,14Z)) + Coenzyme A
DG(20:3(5Z,8Z,11Z)/20:4(5Z,8Z,11Z,14Z)/0:0) + Eicosatetraenoyl-CoA => TG(20:3(5Z,8Z,11Z)/20:4(5Z,8Z,11Z,14Z)/20:4(8Z,11Z,14Z,17Z)) + Coenzyme A
DG(20:3(5Z,8Z,11Z)/20:4(5Z,8Z,11Z,14Z)/0:0) + Eicosapentaenoyl-CoA => TG(20:3(5Z,8Z,11Z)/20:4(5Z,8Z,11Z,14Z)/20:5(5Z,8Z,11Z,14Z,17Z)) + Coenzyme A
DG(20:3(5Z,8Z,11Z)/20:4(8Z,11Z,14Z,17Z)/0:0) + Eicosatetraenoyl-CoA => TG(20:3(5Z,8Z,11Z)/20:4(8Z,11Z,14Z,17Z)/20:4(8Z,11Z,14Z,17Z)) + Coenzyme A
DG(20:3(5Z,8Z,11Z)/20:4(8Z,11Z,14Z,17Z)/0:0) + Eicosapentaenoyl-CoA => TG(20:3(5Z,8Z,11Z)/20:4(8Z,11Z,14Z,17Z)/20:5(5Z,8Z,11Z,14Z,17Z)) + Coenzyme A
DG(20:3(5Z,8Z,11Z)/20:5(5Z,8Z,11Z,14Z,17Z)/0:0) + Eicosapentaenoyl-CoA => TG(20:3(5Z,8Z,11Z)/20:5(5Z,8Z,11Z,14Z,17Z)/20:5(5Z,8Z,11Z,14Z,17Z)) + Coenzyme A
DG(20:3(8Z,11Z,14Z)/20:3(8Z,11Z,14Z)/0:0) + Dihomo-γ-Linolenoyl-CoA => TG(20:3(8Z,11Z,14Z)/20:3(8Z,11Z,14Z)/20:3(8Z,11Z,14Z)) + Coenzyme A
DG(20:3(8Z,11Z,14Z)/20:3(8Z,11Z,14Z)/0:0) + Arachidonyl-CoA => TG(20:3(8Z,11Z,14Z)/20:3(8Z,11Z,14Z)/20:4(5Z,8Z,11Z,14Z)) + Coenzyme A
DG(20:3(8Z,11Z,14Z)/20:3(8Z,11Z,14Z)/0:0) + Eicosatetraenoyl-CoA => TG(20:3(8Z,11Z,14Z)/20:3(8Z,11Z,14Z)/20:4(8Z,11Z,14Z,17Z)) + Coenzyme A
DG(20:3(8Z,11Z,14Z)/20:3(8Z,11Z,14Z)/0:0) + Eicosapentaenoyl-CoA => TG(20:3(8Z,11Z,14Z)/20:3(8Z,11Z,14Z)/20:5(5Z,8Z,11Z,14Z,17Z)) + Coenzyme A
DG(20:3(8Z,11Z,14Z)/20:4(5Z,8Z,11Z,14Z)/0:0) + Arachidonyl-CoA => TG(20:3(8Z,11Z,14Z)/20:4(5Z,8Z,11Z,14Z)/20:4(5Z,8Z,11Z,14Z)) + Coenzyme A
DG(20:3(8Z,11Z,14Z)/20:4(5Z,8Z,11Z,14Z)/0:0) + Eicosatetraenoyl-CoA => TG(20:3(8Z,11Z,14Z)/20:4(5Z,8Z,11Z,14Z)/20:4(8Z,11Z,14Z,17Z)) + Coenzyme A
DG(20:3(8Z,11Z,14Z)/20:4(5Z,8Z,11Z,14Z)/0:0) + Eicosapentaenoyl-CoA => TG(20:3(8Z,11Z,14Z)/20:4(5Z,8Z,11Z,14Z)/20:5(5Z,8Z,11Z,14Z,17Z)) + Coenzyme A
DG(20:3(8Z,11Z,14Z)/20:4(8Z,11Z,14Z,17Z)/0:0) + Eicosatetraenoyl-CoA => TG(20:3(8Z,11Z,14Z)/20:4(8Z,11Z,14Z,17Z)/20:4(8Z,11Z,14Z,17Z)) + Coenzyme A
DG(20:3(8Z,11Z,14Z)/20:4(8Z,11Z,14Z,17Z)/0:0) + Eicosapentaenoyl-CoA => TG(20:3(8Z,11Z,14Z)/20:4(8Z,11Z,14Z,17Z)/20:5(5Z,8Z,11Z,14Z,17Z)) + Coenzyme A
DG(20:3(8Z,11Z,14Z)/20:5(5Z,8Z,11Z,14Z,17Z)/0:0) + Eicosapentaenoyl-CoA => TG(20:3(8Z,11Z,14Z)/20:5(5Z,8Z,11Z,14Z,17Z)/20:5(5Z,8Z,11Z,14Z,17Z)) + Coenzyme A
DG(20:4(5Z,8Z,11Z,14Z)/20:4(5Z,8Z,11Z,14Z)/0:0) + Arachidonyl-CoA => TG(20:4(5Z,8Z,11Z,14Z)/20:4(5Z,8Z,11Z,14Z)/20:4(5Z,8Z,11Z,14Z)) + Coenzyme A
DG(20:4(5Z,8Z,11Z,14Z)/20:4(5Z,8Z,11Z,14Z)/0:0) + Eicosatetraenoyl-CoA => TG(20:4(5Z,8Z,11Z,14Z)/20:4(5Z,8Z,11Z,14Z)/20:4(8Z,11Z,14Z,17Z)) + Coenzyme A
DG(20:4(5Z,8Z,11Z,14Z)/20:4(5Z,8Z,11Z,14Z)/0:0) + Eicosapentaenoyl-CoA => TG(20:4(5Z,8Z,11Z,14Z)/20:4(5Z,8Z,11Z,14Z)/20:5(5Z,8Z,11Z,14Z,17Z)) + Coenzyme A
DG(20:4(5Z,8Z,11Z,14Z)/20:4(8Z,11Z,14Z,17Z)/0:0) + Eicosatetraenoyl-CoA => TG(20:4(5Z,8Z,11Z,14Z)/20:4(8Z,11Z,14Z,17Z)/20:4(8Z,11Z,14Z,17Z)) + Coenzyme A
DG(20:4(5Z,8Z,11Z,14Z)/20:4(8Z,11Z,14Z,17Z)/0:0) + Eicosapentaenoyl-CoA => TG(20:4(5Z,8Z,11Z,14Z)/20:4(8Z,11Z,14Z,17Z)/20:5(5Z,8Z,11Z,14Z,17Z)) + Coenzyme A
DG(20:4(5Z,8Z,11Z,14Z)/20:5(5Z,8Z,11Z,14Z,17Z)/0:0) + Eicosapentaenoyl-CoA => TG(20:4(5Z,8Z,11Z,14Z)/20:5(5Z,8Z,11Z,14Z,17Z)/20:5(5Z,8Z,11Z,14Z,17Z)) + Coenzyme A
DG(20:4(8Z,11Z,14Z,17Z)/20:4(8Z,11Z,14Z,17Z)/0:0) + Eicosatetraenoyl-CoA => TG(20:4(8Z,11Z,14Z,17Z)/20:4(8Z,11Z,14Z,17Z)/20:4(8Z,11Z,14Z,17Z)) + Coenzyme A
DG(20:4(8Z,11Z,14Z,17Z)/20:4(8Z,11Z,14Z,17Z)/0:0) + Eicosapentaenoyl-CoA => TG(20:4(8Z,11Z,14Z,17Z)/20:4(8Z,11Z,14Z,17Z)/20:5(5Z,8Z,11Z,14Z,17Z)) + Coenzyme A
DG(20:4(8Z,11Z,14Z,17Z)/20:5(5Z,8Z,11Z,14Z,17Z)/0:0) + Eicosapentaenoyl-CoA => TG(20:4(8Z,11Z,14Z,17Z)/20:5(5Z,8Z,11Z,14Z,17Z)/20:5(5Z,8Z,11Z,14Z,17Z)) + Coenzyme A
DG(20:5(5Z,8Z,11Z,14Z,17Z)/20:5(5Z,8Z,11Z,14Z,17Z)/0:0) + Eicosapentaenoyl-CoA => TG(20:5(5Z,8Z,11Z,14Z,17Z)/20:5(5Z,8Z,11Z,14Z,17Z)/20:5(5Z,8Z,11Z,14Z,17Z)) + Coenzyme A

Enzyme or complex: Diacylglycerol O-acyltransferase (O-acyltransferase, mboa-2, UniProt Q9NCE1) (part 5 of 5)